Alternate Carbon Metabolism in an organism or community that the file does not name
Subsystem of ModelinRefCondition_rib_D_c (bgoli/cbmpy-dev), a genome-scale metabolic model of an organism or community that the file does not name. It holds 19 reactions.
The model file names no subsystems; reactions are grouped by the subsystem or pathway that their identifiers have in BiGG, VMH, KEGG or MetaCyc, so a group may be only a fragment of its pathway.

1. UDPglucose--hexose-1-phosphate uridylyltransferase, EC 2.7.7.12
   alpha-D-Galactose 1-phosphate + UDPglucose <=> UDPgalactose + D-Glucose 1-phosphate  (cytosol)

2. phosphoglucomutase, EC 5.4.2.2, 5.4.2.5, 5.4.2.8
   D-Glucose 1-phosphate <=> D-Glucose 6-phosphate  (cytosol)

3. UDPglucose 4-epimerase, EC 5.1.3.2
   UDPglucose <=> UDPgalactose  (cytosol)

4. lacaldehyde reductase (S-propane-1,2-diol forming), EC 1.1.1.77
   H+ + NADH + L-Lactaldehyde <=> NAD+ + (S)-Propane-1,2-diol  (cytosol)

5. D-fructokinase // D-fructose(D-mannose)kinase // fructokinase // fructokinase (phosphorylating), EC 2.7.1.1, 2.7.1.4
   ATP + D-Fructose => ADP + H+ + D-Fructose 6-phosphate  (cytosol)

6. mannose-6-phosphate isomerase, EC 5.3.1.8
   D-Mannose 6-phosphate <=> D-Fructose 6-phosphate  (cytosol)

7. phosphopentomutase, EC 5.4.2, 5.4.2.2, 5.4.2.7
   alpha-D-Ribose 1-phosphate <=> alpha-D-Ribose 5-phosphate  (cytosol)

8. Phosphoglycolate phosphatase, EC 3.1.3.18
   H2O + 2-Phosphoglycolate => Phosphate + Glycolate  (cytosol)

9. phosphomannomutase, EC 5.4.2.8
   D-Mannose 1-phosphate <=> D-Mannose 6-phosphate  (cytosol)

10. Deoxyribokinase, EC 2.7.1.15
   ATP + Deoxyribose => ADP + H+ + 2-Deoxy-D-ribose 5-phosphate  (cytosol)

11. deoxyribose-phosphate aldolase, EC 4.1.2.4
   2-Deoxy-D-ribose 5-phosphate => Acetaldehyde + Glyceraldehyde 3-phosphate  (cytosol)

12. alcohol dehydrogenase (glycerol), EC 1.1.1.21, 1.1.1.72
   H+ + NADH + D-Glyceraldehyde <=> NAD+ + Glycerol  (cytosol)

13. Glycerol dehydrogenase, EC 1.1.1.6
   NAD+ + Glycerol => H+ + NADH + Dihydroxyacetone  (cytosol)

14. glycerol kinase, EC 2.7.1.30
   ATP + Glycerol => ADP + H+ + Glycerol 3-phosphate  (cytosol)

15. glycerol-3-phosphate dehydrogenase (NAD), EC 1.1.1.94
   NAD+ + Glycerol 3-phosphate <=> H+ + NADH + Dihydroxyacetone phosphate  (cytosol)

16. Phosphofructokinase (2), EC 2.7.1.11, 2.7.1.144, 2.7.1.56
   ATP + D-Tagatose 6-phosphate => ADP + H+ + D-Tagatose 1,6-biphosphate  (cytosol)

17. Cytidine hydrolase, EC 3.2.2.3, 3.2.2.8
   H2O + Cytidine => Cytosine + D-Ribose  (cytosol)

18. ribokinase, EC 2.7.1.15
   ATP + D-Ribose => ADP + H+ + alpha-D-Ribose 5-phosphate  (cytosol)

19. tartronate semialdehyde reductase, EC 1.1.1, 1.1.1.60
   H+ + NADH + 2-Hydroxy-3-oxopropanoate <=> NAD+ + (R)-Glycerate  (cytosol)